output_orthofinder_from_IAI1 (PaulineGHG/aucomana): peptidoglycan biosynthesis V (beta-lactam resistance)
Organism: an organism or community that the file does not name
4 reactions and 3 genes.

1. phospho-N-acetylmuramoyl-pentapeptide transferase
   UDP-N-acetyl-α-D-muramoyl-L-alanyl-γ-D-glutamyl-L-lysyl-D-alanine + di-trans,octa-cis-undecaprenyl phosphate -> undecaprenyl-diphospho-N-acetylmuramoyl-L-alanyl-γ-D-glutamyl-L-lysyl- D-alanine + UMP  (cytosol)
   Genes: SF0084

2. N-acetylglucosaminyl transferase
   undecaprenyl-diphospho-N-acetylmuramoyl-L-alanyl-γ-D-glutamyl-L-lysyl- D-alanine + UDP-N-acetyl-α-D-glucosamine -> H+ + ditrans,octacis-undecaprenyldiphospho-N-acetyl-(N-acetylglucosaminyl)muramoyl-L-alanyl-γ-D-glutamyl-L-lysyl-D-alanine + UDP  (cytosol)
   Genes: SF0087

3. fused glycosyl transferase; transpeptidase
   2 ditrans,octacis-undecaprenyldiphospho-N-acetyl-(N-acetylglucosaminyl)muramoyl-L-alanyl-γ-D-isoglutaminyl-N-(β-D-asparaginyl)-L-lysyl-D-alanine -> di-trans,octa-cis-undecaprenyl diphosphate + H+ + a peptidoglycan dimer (E. faecium, tetrapeptide)  (cytosol)
   Genes: SF0141

4. fused glycosyl transferase; transpeptidase
   a peptidoglycan with (L-alanyl-γ-D-glutamyl-L-lysyl-D-alanyl-D-alanine) pentapeptide + ditrans,octacis-undecaprenyldiphospho-N-acetyl-(N-acetyl-β-D-glucosaminyl)muramoyl-L-alanyl-γ-D-glutamyl-L-lysyl-D-alanyl-D-alanine -> di-trans,octa-cis-undecaprenyl diphosphate + a peptidoglycan with (L-alanyl-γ-D-glutamyl-L-lysyl-D-alanyl-D-alanine) pentapeptide  (cytosol)
   Genes: SF0141